One subsystem of AGORA2 Escherichia coli KTE55, a genome-scale metabolic model of Escherichia coli KTE55, version 2.01: 17 reactions and 32 genes.

1. ADP:alpha-D-aldose-1-phosphate adenylyltransferase
   ADP + beta-L-Aldose 1-phosphate <=> ADP-aldose + phosphate  (cytosol)
   Genes: WP_001090357.1

2. Amide hydrolase
   Amide + H2O <=> R total + Ammonium  (cytosol)
   Genes: A1SI_RS00090 or WP_001298411.1

3. cyclic 2,3-diphosphoglycerate synthase
   2,3-bisphosphonato-D-glycerate(5-) + ATP + H+ <=> ADP + Cyclic 2,3-bisphospho-D-glycerate + phosphate  (cytosol)
   Genes: WP_001219247.1 or A1SI_RS06515

4. D-Glyceraldehyde 3-phosphate phosphatase
   L-arginine + Glyceraldehyde 3-phosphate <=> H+ + L-N2-(2-Carboxyethyl)arginine + phosphate  (cytosol)
   Genes: WP_000357259.1 or A1SI_RS04165

5. Carboxylic Acid Dissociation, EC 4.2.1.1
   CO2 + H2O <=> H+ + Bicarbonate  (cytosol)
   Genes: A1SI_RS20825 or WP_000651600.1
   MetaNetX MNXR2856

6. Peptidylproline Cis-Trans-Isomerase, EC 5.2.1.8
   Peptidylproline-(Omega=0) <=> Peptidylproline-(Omega=180)  (cytosol)
   Genes: WP_000861334.1
   Rhea 16240; KEGG R04273

7. S-Adenosyl-L-Methionine:tRNA Guanine N7-Methyltransferase;, EC 2.1.1.33
   tRNA-Containing-N7-Methylguanine + S-Adenosyl-L-homocysteine + H+ <=> tRNA-Guanine + S-Adenosyl-L-methionine  (cytosol)
   Genes: WP_000635307.1
   Rhea 42711; KEGG R00600

8. S-Adenosyl-L-Methionine:2- (3-Carboxy-3-Aminopropyl)-L-Histidine Methyltransferase, EC 2.1.1.98
   Peptide-2-[3-Carboxy-3-(Methylammonio)Propyl]-L-Histidine + S-Adenosyl-L-homocysteine + H+ <=> Peptide-2-(3-Carboxy-3-Aminopropyl)-L-Histidine + S-Adenosyl-L-methionine  (cytosol)
   Genes: WP_000068706.1
   Rhea 36422; KEGG R04481

9. Aminoacyl-tRNA Aminoacylhydrolase, EC 3.1.1.29
   N-Substituted-Aminoacyl-tRNA + H2O => N-Substituted-Amino-Acid + tRNA  (cytosol)
   Genes: A1SI_RS00840
   Rhea 54451; KEGG R04238

10. alcohol:NAD+ oxidoreductase
   2-Hydroxymethylnaphthalene + NAD+ <=> 2-Naphthaldehyde + H+ + NADH  (cytosol)
   Genes: A1SI_RS13255 or WP_000234743.1 or A1SI_RS17680 or A1SI_RS19120 or WP_001555771.1 or WP_001058819.1 or A1SI_RS00500 or WP_001288714.1 or WP_000737377.1 or A1SI_RS14360 or WP_000645197.1 or A1SI_RS22795 or A1SI_RS01945

11. alcohol:NAD+ oxidoreductase
   1-Hydroxymethylnaphthalene + NAD+ <=> 1-Naphthaldehyde + H+ + NADH  (cytosol)
   Genes: A1SI_RS17680 or WP_000234743.1 or A1SI_RS13255 or WP_001555771.1 or WP_001058819.1 or A1SI_RS19120 or WP_001288714.1 or A1SI_RS00500 or WP_000645197.1 or A1SI_RS22795 or A1SI_RS14360 or A1SI_RS01945 or WP_000737377.1

12. Orthophosphoric-monoester phosphohydrolase (alkaline optimum)
   H2O + Phosphate monoester <=> H+ + alcohol + phosphate  (cytosol)
   Genes: WP_000114251.1

13. NAD+:peptide-diphthamide N-(ADP-D-ribosyl)transferase
   NAD+ + Peptide diphthamide <=> H+ + Nicotinamide + Peptide N-(ADP-D-ribosyl)diphthamide  (cytosol)
   Genes: WP_000477823.1 or A1SI_RS21555

14. primary_alcohol:NAD+ oxidoreductase
   Primary alcohol + NAD+ <=> Aldehyde + H+ + NADH  (cytosol)
   Genes: A1SI_RS17680 or WP_000234743.1 or A1SI_RS13255 or WP_001555771.1 or WP_001058819.1 or A1SI_RS19120 or WP_001288714.1 or A1SI_RS00500 or A1SI_RS22795 or WP_000645197.1 or A1SI_RS14360 or A1SI_RS01945 or WP_000737377.1

15. [Acetyl-CoA carboxylase] phosphate phosphohydrolase
   [Acetyl-CoA carboxylase] phosphate + H2O <=> [Acetyl-CoA carboxylase] + H+ + phosphate  (cytosol)
   Genes: WP_000482918.1

16. Peroxidase (Multiple Substrates), EC 1.11.1.21, 1.11.1.6, 1.11.1.7
   Hydrogen peroxide + methanol => formaldehyde + 2 H2O  (cytosol)
   Genes: (A1SI_RS00160 or A1SI_RS12170) or A1SI_RS00160
   Rhea 30694; KEGG R00602; MetaNetX MNXR103159

17. Secondary_alcohol:NAD+ oxidoreductase
   Secondary alcohol + NAD+ <=> H+ + Ketone + NADH  (cytosol)
   Genes: A1SI_RS13255 or A1SI_RS17680 or WP_000234743.1 or A1SI_RS19120 or WP_001058819.1 or WP_001555771.1 or A1SI_RS00500 or WP_001288714.1 or WP_000737377.1 or A1SI_RS01945 or A1SI_RS22795 or WP_000645197.1 or A1SI_RS14360

Subsystem: Miscellaneous